One subsystem of Shewanella_putrefaciens_CN-32_SEED_model (yw595/SEED), a genome-scale metabolic model of Shewanella putrefaciens: 31 reactions and 18 genes.

1. ATP:CMP phosphotransferase, EC 2.7.4.14, 2.7.4.25
   ATP + CMP <=> ADP + CDP  (cytosol)
   Genes: peg.1863

2. ATP:nucleoside-diphosphate phosphatransferase, EC 2.7.4.6
   ATP + CDP <=> ADP + CTP  (cytosol)
   Genes: peg.1958

3. UTP:ammonia ligase(ADP-forming), EC 6.3.4.2
   ATP + NH3 + UTP <=> ADP + Phosphate + CTP + 2 H+  (cytosol)
   Genes: peg.2540

4. CTP aminohydrolase, EC 3.5.4.13
   H2O + CTP + H+ => NH3 + UTP  (cytosol)
   Genes: peg.2029

5. ATP:nucleoside-diphosphate phosphatransferase, EC 2.7.4.6
   ATP + UDP <=> ADP + UTP  (cytosol)
   Genes: peg.1958

6. UTP:ammonia ligase(ADP-forming), EC 6.3.4.2
   H2O + ATP + L-Glutamine + UTP => ADP + Phosphate + L-Glutamate + CTP + 2 H+  (cytosol)
   Genes: peg.2540

7. 2',3'-Cyclic UMP 3'-nucleotidohydrolase, EC 3.1.4.16
   H2O + 2',3'-Cyclic UMP => 3'-UMP  (cytosol)
   Genes: peg.1471

8. ATP:nucleoside-diphosphate phosphatransferase, EC 2.7.4.6
   ATP + IDP <=> ADP + ITP  (cytosol)
   Genes: peg.1958

9. 5-Methylcytosine aminohydrolase, EC 3.5.4.1
   H2O + H+ + 5-Methylcytosine => NH3 + Thymine  (cytosol)
   Genes: peg.1087

10. Thymidine:orthophosphate deoxyribosyltransferase, EC 2.4.2.2, 2.4.2.4
   Phosphate + H+ + Thymidine <=> Thymine + deoxyribose-1-phosphate  (cytosol)
   Genes: peg.2604

11. deoxyuridine:orthophosphate 2-deoxy-D-ribosyltransferase, EC 2.4.2.1
   Phosphate + H+ + Deoxyuridine <=> Uracil + deoxyribose-1-phosphate  (cytosol)
   Genes: (peg.1510) or (peg.2602)

12. Uridine:orthophosphate ribosyltransferase, EC 2.4.2.3
   Phosphate + H+ + Uridine <=> Uracil + Ribose 1-phosphate  (cytosol)
   Genes: peg.487

13. UMP:pyrophosphate phosphoribosyltransferase, EC 2.4.2.9
   Uracil + PRPP => PPi + UMP  (cytosol)
   Genes: peg.1457

14. Uridine 5'-monophosphate phosphohydrolase, EC 3.1.3.5
   H2O + UMP => Phosphate + H+ + Uridine  (cytosol)
   Genes: (peg.2120) or (peg.2451)

15. 2'-Deoxycytidine 5'-monophosphate phosphohydrolase, EC 3.1.3.5
   H2O + dCMP => Phosphate + H+ + Deoxycytidine  (cytosol)
   Genes: (peg.2120) or (peg.2451)

16. Deoxycytidine aminohydrolase, EC 3.5.4.5
   H2O + H+ + Deoxycytidine => NH3 + Deoxyuridine  (cytosol)
   Genes: peg.1429

17. ATP:deoxyuridine 5'-phosphotransferase, EC 2.7.1.21
   ATP + Deoxyuridine <=> ADP + dUMP  (cytosol)
   Genes: peg.2309

18. 5,10-Methylenetetrahydrofolate:dUMP C-methyltransferase, EC 2.1.1.45
   5-10-Methylenetetrahydrofolate + dUMP => dTMP + Dihydrofolate  (cytosol)
   Genes: peg.1034

19. ATP:dTMP phosphotransferase, EC 2.7.4.9
   ATP + dTMP <=> ADP + dTDP  (cytosol)
   Genes: peg.2026

20. ATP:nucleoside-diphosphate phosphatransferase, EC 2.7.4.6
   ATP + dTDP <=> ADP + TTP  (cytosol)
   Genes: peg.1958

21. ATP:thymidine 5'-phosphotransferase, EC 2.7.1.21
   ATP + Thymidine <=> ADP + dTMP  (cytosol)
   Genes: peg.2309

22. Thymidylate 5'-phosphohydrolase, EC 3.1.3.5
   H2O + dTMP => Phosphate + H+ + Thymidine  (cytosol)
   Genes: (peg.2120) or (peg.2451)

23. ATP:nucleoside-diphosphate phosphatransferase, EC 2.7.4.6
   ATP + dUDP <=> ADP + dUTP  (cytosol)
   Genes: peg.1958

24. 2',3'-Cyclic CMP 3'-nucleotidohydrolase, EC 3.1.4.16
   H2O + 2',3'-Cyclic CMP => 3'-CMP  (cytosol)
   Genes: peg.1471

25. Cytosine aminohydrolase, EC 3.5.4.1
   H2O + H+ + Cytosine => NH3 + Uracil  (cytosol)
   Genes: peg.1087

26. TRDR, EC 1.8.1.9
   NADPH + H+ + trdox <=> NADP + trdrd  (cytosol)
   Genes: peg.1838

27. ATP:CMP phosphotransferase, EC 2.7.4.14, 2.7.4.25
   ATP + dCMP <=> ADP + dCDP  (cytosol)
   Genes: peg.1863

28. ATP:nucleoside-diphosphate phosphatransferase, EC 2.7.4.6
   ATP + dCDP <=> ADP + dCTP  (cytosol)
   Genes: peg.1958

29. dCTP aminohydrolase, EC 3.5.4.13
   H2O + H+ + dCTP => NH3 + dUTP  (cytosol)
   Genes: peg.2029

30. Cytidine-5'-monophosphate phosphohydrolase, EC 3.1.3.5
   H2O + CMP => Phosphate + H+ + Cytidine  (cytosol)
   Genes: (peg.2120) or (peg.2451)

31. Cytidine aminohydrolase, EC 3.5.4.5
   H2O + H+ + Cytidine => NH3 + Uridine  (cytosol)
   Genes: peg.1429

Genes: peg.2120, peg.2451, peg.2026, peg.1863, peg.1471, peg.1958, peg.1087, peg.1034, peg.1429, peg.2604, peg.2029, peg.2309, peg.487, peg.1838, peg.2540, peg.1457, peg.1510, peg.2602

Subsystem: pyrimidine conversions